molybdenum cofactor biosynthesis in Escherichia albertii
Subsystem of Escherichia_albertii_Metacyc (JunGeng/Microbiota-D3), a genome-scale metabolic model of Escherichia albertii. It holds 8 reactions and 9 genes.

1. GTP 3',8'-cyclase (RXN-8340), EC 4.1.99.22
   A(H2) + GTP + S-Adenosyl-L-methionine => an oxidized electron carrier + 5'-deoxyadenosine + (8S)-3',8-cyclo-7,8-dihydroguanosine 5'-triphosphate + L-methionine + H+  (system)
   Genes: moaA

2. cyclic pyranopterin monophosphate synthase (RXN-17809), EC 4.6.1.17
   (8S)-3',8-cyclo-7,8-dihydroguanosine 5'-triphosphate => diphosphate + cyclic pyranopterin phosphate  (system)
   Genes: WP_059235142.1

3. molybdopterin synthase (RXN-8342), EC 2.8.1.12
   cyclic pyranopterin phosphate + 2 Thiocarboxylated-MPT-synthases + H2O => molybdopterin + 2 C-terminal Gly-Gly residue + 4 H+  (system)
   Genes: WP_000611263.1 or moaE

4. molybdopterin adenylyltransferase (RXN-8344), EC 2.7.7.75
   ATP + molybdopterin + H+ => molybdopterin adenine dinucleotide + diphosphate  (system)
   Genes: WP_001094685.1

5. molybdopterin molybdotransferase (RXN-8348), EC 2.10.1.1
   molybdate + molybdopterin adenine dinucleotide + H+ => AMP + MoO2-molybdopterin cofactor + H2O  (system)
   Genes: WP_044710551.1

6. molybdopterin-synthase adenylyltransferase (RXN-11361), EC 2.7.7.80
   ATP + C-terminal Gly-Gly residue + H+ => Carboxyadenylated-MPT-synthases + diphosphate  (system)
   Genes: WP_044710553.1

7. molybdopterin synthase sulfurtransferase (RXN-12473), EC 2.8.1.11
   Carboxyadenylated-MPT-synthases + A(H2) + C15812 => AMP + an oxidized electron carrier + -Cys- + H+ + Thiocarboxylated-MPT-synthases  (system)
   Genes: ynjE

8. cysteine desulfurase;L-cysteine:[protein cysteine] sulfurtransferase (RXN0-308)
   L-cysteine + -Cys- => L-alanine + C15812  (system)
   Genes: iscS